Streptococcus_criceti_MAG_02_testmultiplegenomes (TheMEMOLab/SalmonMicrobialGenomeAtlas_SMGA): Glycine, serine and threonine metabolism
Organism: Streptococcus criceti
12 reactions and 12 genes.
The model file names no subsystems; reactions are grouped by the subsystem or pathway that their identifiers have in BiGG, VMH, KEGG or MetaCyc, so a group may be only a fragment of its pathway.

reaction | equation | compartment | EC | gene rule | PMID
S Adenosyl L methionine glycine N methyltransferase | H+ + S-Adenosyl-L-homocysteine + Sarcosine => Glycine + S-Adenosyl-L-methionine | cytosol | 2.1.1.156, 2.1.1.162, 2.1.1.20 | unknown gene | -
L threonine acetaldehyde lyase glycine forming | L-Threonine <=> Acetaldehyde + Glycine | cytosol | 4.1.2.5 | Streptococcus_criceti_MAG_02__testmultiplegenomes.RAST.CDS.553 or Streptococcus_criceti_MAG_02__testmultiplegenomes.RAST.CDS.803 or Streptococcus_criceti_MAG_02__testmultiplegenomes.RAST.CDS.554 | -
L Allothreonine acetaldehyde lyase | L-Allo-threonine <=> Acetaldehyde + Glycine | cytosol | 4.1.2.48, 4.1.2.49, 4.1.2.5 | Streptococcus_criceti_MAG_02__testmultiplegenomes.RAST.CDS.553 or Streptococcus_criceti_MAG_02__testmultiplegenomes.RAST.CDS.554 or Streptococcus_criceti_MAG_02__testmultiplegenomes.RAST.CDS.803 | -
5 10 Methylenetetrahydrofolate glycine hydroxymethyltransferase | H2O + Glycine + 5,10-Methylenetetrahydrofolate <=> L-Serine + 5,6,7,8-Tetrahydrofolate | cytosol | 2.1.2.1 | Streptococcus_criceti_MAG_02__testmultiplegenomes.RAST.CDS.1775 | -
L serine ammonia lyase | L-Serine => Ammonium + Pyruvate | cytosol | 4.2.1.13, 4.3.1.17, 4.3.1.19 | Streptococcus_criceti_MAG_02__testmultiplegenomes.RAST.CDS.1936 | -
ATP L aspartate 4 phosphotransferase | ATP + L-Aspartate <=> ADP + 4-Phospho-L-aspartate | cytosol | 2.7.2.4 | Streptococcus_criceti_MAG_02__testmultiplegenomes.RAST.CDS.1717 | -
L Aspartate 4 semialdehyde NADP plus oxidoreductase phosphorylating | H+ + NADPH + 4-Phospho-L-aspartate => Phosphate + NADP+ + L-Aspartate 4-semialdehyde | cytosol | 1.2.1.11 | Streptococcus_criceti_MAG_02__testmultiplegenomes.RAST.CDS.693 | -
O phospho L homoserine phosphate lyase adding waterL threonine forming | H2O + O-Phospho-L-homoserine => Phosphate + L-Threonine | cytosol | 4.2.3.1, 4.2.99.2 | Streptococcus_criceti_MAG_02__testmultiplegenomes.RAST.CDS.3127 | -
L threonine ammonia lyase 2 oxobutanoate forming | L-Threonine => Ammonium + 2-Oxobutanoate | cytosol | 4.3.1.19 | Streptococcus_criceti_MAG_02__testmultiplegenomes.RAST.CDS.1936 | -
Trimethylaminoacetate L homosysteine S methyltransferase | L-Homocysteine + Glycine betaine => L-Methionine + N,N-Dimethylglycine | cytosol | 2.1.1.5 | unknown gene | -
3 Phosphoserine 2 oxoglutarate aminotransferase | 2-Oxoglutarate + O-Phospho-L-serine <=> L-Glutamate + 3-Phosphohydroxypyruvate | cytosol | 2.6.1.52 | Streptococcus_criceti_MAG_02__testmultiplegenomes.RAST.CDS.1183 | -
R08557 | NAD+ + Choline <=> H+ + NADH + Betaine aldehyde | cytosol | 1.1.1.1 | Streptococcus_criceti_MAG_02__testmultiplegenomes.RAST.CDS.3056 or Streptococcus_criceti_MAG_02__testmultiplegenomes.RAST.CDS.3306 or Streptococcus_criceti_MAG_02__testmultiplegenomes.RAST.CDS.406 | -